Starch and sucrose metabolism in Prevotellamassilia timonensis (metagenomic species pangenome msp_0080)
Subsystem of Gut microbiome atlas model msp_0080, a genome-scale metabolic model of Prevotellamassilia timonensis (metagenomic species pangenome msp_0080). It holds 23 reactions.
The model file names no subsystems; reactions are grouped by the subsystem or pathway that their identifiers have in BiGG, VMH, KEGG or MetaCyc, so a group may be only a fragment of its pathway.

1. beta-D-Glucoside glucohydrolase, EC 3.2.1.21
   H2O + CELB => 2 beta-D-Glucose  (cytosol)

2. 1,4-beta-D-Glucan glucohydrolase, EC 3.2.1.74, 3.2.1.21
   H2O + CELB => 2 D-Glucose  (cytosol)

3. Cellobiose:orthophosphate alpha-D-glucosyltransferase, EC 2.4.1.20
   Phosphate + H+ + CELB <=> D-Glucose + Glucose-1-phosphate  (cytosol)

4. Amylomaltase (maltotriose), EC 2.4.1.25
   Maltose + Amylotriose <=> D-Glucose + Maltotetraose  (cytosol)

5. Amylomaltase (maltotetraose), EC 2.4.1.25
   Maltose + Maltotetraose <=> D-Glucose + Maltopentaose  (cytosol)

6. Amylomaltase (maltopentaose), EC 2.4.1.25
   Maltose + Maltopentaose <=> D-Glucose + Maltohexaose  (cytosol)

7. Sucrose:orthophosphate alpha-D-glucosyltransferase, EC 2.4.1.7
   Phosphate + H+ + Sucrose <=> D-Fructose + Glucose-1-phosphate  (cytosol)

8. ATP:alpha-D-glucose-1-phosphate adenyltransferase, EC 2.7.7.27
   ATP + Glucose-1-phosphate <=> PPi + ADPglucose  (cytosol)

9. 1,4-alpha-D-Glucan:orthophosphate alpha-D-glucosyltransferase, EC 2.4.1.1
   Phosphate + H+ + Starch <=> Glucose-1-phosphate + Amylose  (cytosol)

10. alpha,alpha-Trehalose-6-phosphate phosphoglucohydrolase, EC 3.2.1.122, 3.2.1.93
   H2O + Trehalose 6-phosphate => D-Glucose + D-glucose-6-phosphate  (cytosol)

11. UDP-D-glucuronate carboxy-lyase, EC 4.1.1.35
   H+ + UDPglucuronate <=> CO2 + UDP-xylose  (cytosol)

12. UDPglucuronate 4-epimerase, EC 5.1.3.6
   UDPglucuronate <=> UDPgalacturonate  (cytosol)

13. beta-D-Glucose 1-phosphate 1,6-phosphomutase, EC 5.4.2.6
   beta-D-Glucose 1-phosphate <=> beta-D-Glucose 6-phosphate  (cytosol)

14. Trehalose-6-phosphate phosphohydrolase, EC 3.1.3.12
   H2O + Trehalose 6-phosphate => Phosphate + H+ + TRHL  (cytosol)

15. Maltose alpha-D-glucosylmutase, EC 5.4.99.16
   Maltose <=> TRHL  (cytosol)

16. Protein-N(pai)-phosphohistidine:sugar N(pai)-phosphotransferase, EC 2.7.1.69
   H+ + Sucrose + Protein N-pros-phosphohistidine => 6-Phosphosucrose + Protein histidine  (cytosol)

17. Sucrose 6-phosphate fructohydrolase, EC 3.2.1.26
   H2O + 6-Phosphosucrose => D-glucose-6-phosphate + D-Fructose  (cytosol)

18. Dextrin 6-alpha-D-glucanohydrolase, EC 3.2.1.33
   H2O + Starch => D-Glucose + Amylose  (cytosol)

19. Cyclomaltodextrin dextrin-hydrolase (decyclizing), EC 3.2.1.54
   H2O + Cyclomaltodextrin => Maltodextrin  (cytosol)

20. D-Glucoside glucohydrolase, EC 3.2.1.21
   H2O + D-Glucoside => D-Glucose + ROH  (cytosol)

21. 1,4-alpha-D-Glucan maltohydrolase, EC 3.2.1.2
   Starch => 4 D-Glucose + Maltose  (cytosol)

22. alpha-D-Glucoside glucohydrolase, EC 3.2.1.20
   H2O + Maltose => 2 D-Glucose  (cytosol)

23. Protein-N(pai)-phosphohistidine:sugar N(pai)-phosphotransferase, EC 2.7.1.69
   H+ + Maltose + Protein N-pros-phosphohistidine => maltose-6-phosphate + Protein histidine  (cytosol)